# Biosynthesis of secondary metabolites - Shewanella pealeana (part 1 of 3)
KEGG pathway spl01110
Organism: Shewanella pealeana (Prokaryotes > Bacteria > other Gammaproteobacteria > Shewanella)
Genes are placed on KEGG's reference pathway by orthology. The organism may not use every step.
Class: Pathway map

Heme biosynthesis, plants and bacteria, glutamate => heme (module M00121, complete in this genome)
1) L-Glutamate <=> L-Glutamyl-tRNA(Glu). tRNA(Glu) + L-Glutamate + ATP <=> L-Glutamyl-tRNA(Glu) + Diphosphate + AMP (R05578, EC 6.1.1.17). Catalysed by glutamyl-tRNA synthetase: Spea_1456.
2) L-Glutamyl-tRNA(Glu) <=> (S)-4-Amino-5-oxopentanoate. L-Glutamyl-tRNA(Glu) + NADPH + H+ <=> (S)-4-Amino-5-oxopentanoate + tRNA(Glu) + NADP+ (R04109, EC 1.2.1.70). Catalysed by glutamyl-tRNA reductase: Spea_3127.
3) (S)-4-Amino-5-oxopentanoate <=> 5-Aminolevulinate. 5-Aminolevulinate <=> (S)-4-Amino-5-oxopentanoate (R02272, EC 5.4.3.8). Catalysed by glutamate-1-semialdehyde 2,1-aminomutase: Spea_0974.
4) 5-Aminolevulinate <=> Porphobilinogen. 2 5-Aminolevulinate <=> Porphobilinogen + 2 H2O (R00036, EC 4.2.1.24). Catalysed by porphobilinogen synthase: Spea_3801.
5) Porphobilinogen <=> Hydroxymethylbilane. 4 Porphobilinogen + H2O <=> Hydroxymethylbilane + 4 Ammonia (R00084, EC 2.5.1.61). Catalysed by hydroxymethylbilane synthase: Spea_0373.
6) Hydroxymethylbilane <=> Uroporphyrinogen III. Hydroxymethylbilane <=> Uroporphyrinogen III + H2O (R03165, EC 4.2.1.75). Catalysed by uroporphyrinogen-III synthase: Spea_0372.
7) Uroporphyrinogen III <=> Coproporphyrinogen III. Uroporphyrinogen III <=> Coproporphyrinogen III + 4 CO2 (R03197, EC 4.1.1.37). Catalysed by uroporphyrinogen decarboxylase: Spea_0427.
8) Coproporphyrinogen III <=> Protoporphyrinogen IX. Coproporphyrinogen III + Oxygen <=> Protoporphyrinogen IX + 2 CO2 + 2 H2O (R03220, EC 1.3.3.3). Catalysed by coproporphyrinogen III oxidase: Spea_0038. Alternatively: Coproporphyrinogen III + 2 S-Adenosyl-L-methionine <=> Protoporphyrinogen IX + 2 CO2 + 2 L-Methionine + 2 5'-Deoxyadenosine (R06895, EC 1.3.98.3). Catalysed by oxygen-independent coproporphyrinogen III oxidase: Spea_0096.
9) Protoporphyrinogen IX <=> Protoporphyrin. Protoporphyrinogen IX + 3 Quinone <=> Protoporphyrin + 3 Hydroquinone (R09489, EC 1.3.5.3). Catalysed by menaquinone-dependent protoporphyrinogen oxidase: Spea_0022, Spea_0026, Spea_0673.
10) Protoporphyrin <=> Heme. Protoporphyrin + Fe2+ <=> Heme + 2 H+ (R00310, EC 4.98.1.1). Catalysed by protoporphyrin/coproporphyrin ferrochelatase: Spea_1130, Spea_1529.

Valine/isoleucine biosynthesis, pyruvate => valine / 2-oxobutanoate => isoleucine (module M00019, complete in this genome)
1) Pyruvate <=> (S)-2-Acetolactate. (S)-2-Acetolactate + CO2 <=> 2 Pyruvate (R00226, EC 2.2.1.6). Catalysed by acetolactate synthase I/II/III large subunit: Spea_0345, Spea_1911; acetolactate synthase I/III small subunit: Spea_1910; acetolactate synthase II small subunit: Spea_0346.
2) (S)-2-Acetolactate <=> 3-Hydroxy-3-methyl-2-oxobutanoic acid (R05071, EC 1.1.1.86). Catalysed by ketol-acid reductoisomerase: Spea_0344.
3) 3-Hydroxy-3-methyl-2-oxobutanoic acid <=> (R)-2,3-Dihydroxy-3-methylbutanoate. (R)-2,3-Dihydroxy-3-methylbutanoate + NADP+ <=> 3-Hydroxy-3-methyl-2-oxobutanoic acid + NADPH + H+ (R04440, EC 1.1.1.86). Catalysed by ketol-acid reductoisomerase: Spea_0344.
- Alternative to steps 2-3: (S)-2-Acetolactate => (R)-2,3-Dihydroxy-3-methylbutanoate. (R)-2,3-Dihydroxy-3-methylbutanoate + NADP+ <=> (S)-2-Acetolactate + NADPH + H+ (R04439, EC 1.1.1.86). Catalysed by ketol-acid reductoisomerase: Spea_0344.
4) (R)-2,3-Dihydroxy-3-methylbutanoate <=> 3-Methyl-2-oxobutanoic acid. (R)-2,3-Dihydroxy-3-methylbutanoate <=> 3-Methyl-2-oxobutanoic acid + H2O (R04441, EC 4.2.1.9). Catalysed by dihydroxy-acid dehydratase: Spea_0348.
5) 3-Methyl-2-oxobutanoic acid <=> L-Valine. L-Valine + 2-Oxoglutarate <=> 3-Methyl-2-oxobutanoic acid + L-Glutamate (R01214, EC 2.6.1.42). Catalysed by branched-chain amino acid aminotransferase: Spea_0327, Spea_0347.
6) New starting compound: 2-Oxobutanoate <=> (S)-2-Aceto-2-hydroxybutanoate. Pyruvate + 2-Oxobutanoate <=> (S)-2-Aceto-2-hydroxybutanoate + CO2 (R08648, EC 2.2.1.6). Catalysed by acetolactate synthase I/II/III large subunit: Spea_0345, Spea_1911; acetolactate synthase I/III small subunit: Spea_1910; acetolactate synthase II small subunit: Spea_0346.
7) (S)-2-Aceto-2-hydroxybutanoate <=> (R)-3-Hydroxy-3-methyl-2-oxopentanoate (R05069, EC 1.1.1.86). Catalysed by ketol-acid reductoisomerase: Spea_0344.
8) (R)-3-Hydroxy-3-methyl-2-oxopentanoate <=> (R)-2,3-Dihydroxy-3-methylpentanoate. (R)-2,3-Dihydroxy-3-methylpentanoate + NADP+ <=> (R)-3-Hydroxy-3-methyl-2-oxopentanoate + NADPH + H+ (R05068, EC 1.1.1.86). Catalysed by ketol-acid reductoisomerase: Spea_0344.
9) (R)-2,3-Dihydroxy-3-methylpentanoate <=> (S)-3-Methyl-2-oxopentanoic acid. (R)-2,3-Dihydroxy-3-methylpentanoate <=> (S)-3-Methyl-2-oxopentanoic acid + H2O (R05070, EC 4.2.1.9). Catalysed by dihydroxy-acid dehydratase: Spea_0348.
10) (S)-3-Methyl-2-oxopentanoic acid <=> L-Isoleucine. L-Isoleucine + 2-Oxoglutarate <=> (S)-3-Methyl-2-oxopentanoic acid + L-Glutamate (R02199, EC 2.6.1.42). Catalysed by branched-chain amino acid aminotransferase: Spea_0327, Spea_0347.

Histidine biosynthesis, PRPP => histidine (module M00026, complete in this genome)
1) 5-Phospho-alpha-D-ribose 1-diphosphate <=> 1-(5-Phospho-D-ribosyl)-ATP. 1-(5-Phospho-D-ribosyl)-ATP + Diphosphate <=> ATP + 5-Phospho-alpha-D-ribose 1-diphosphate (R01071, EC 2.4.2.17). Catalysed by ATP phosphoribosyltransferase: Spea_2456.
2) 1-(5-Phospho-D-ribosyl)-ATP <=> Phosphoribosyl-AMP. 1-(5-Phospho-D-ribosyl)-ATP + H2O <=> Phosphoribosyl-AMP + Diphosphate (R04035, EC 3.6.1.31). Catalysed by phosphoribosyl-AMP cyclohydrolase / phosphoribosyl-ATP pyrophosphohydrolase: Spea_2463.
3) Phosphoribosyl-AMP <=> 5-(5-Phospho-D-ribosylaminoformimino)-1-(5-phosphoribosyl)-imidazole-4-carboxamide. Phosphoribosyl-AMP + H2O <=> 5-(5-Phospho-D-ribosylaminoformimino)-1-(5-phosphoribosyl)-imidazole-4-carboxamide (R04037, EC 3.5.4.19). Catalysed by phosphoribosyl-AMP cyclohydrolase / phosphoribosyl-ATP pyrophosphohydrolase: Spea_2463.
4) 5-(5-Phospho-D-ribosylaminoformimino)-1-(5-phosphoribosyl)-imidazole-4-carboxamide <=> N-(5'-Phospho-D-1'-ribulosylformimino)-5-amino-1-(5''-phospho-D-ribosyl)-4-imidazolecarboxamide (R04640, EC 5.3.1.16). Catalysed by phosphoribosylformimino-5-aminoimidazole carboxamide ribotide isomerase: Spea_2461.
5) N-(5'-Phospho-D-1'-ribulosylformimino)-5-amino-1-(5''-phospho-D-ribosyl)-4-imidazolecarboxamide <=> D-erythro-1-(Imidazol-4-yl)glycerol 3-phosphate. N-(5'-Phospho-D-1'-ribulosylformimino)-5-amino-1-(5''-phospho-D-ribosyl)-4-imidazolecarboxamide + L-Glutamine <=> D-erythro-1-(Imidazol-4-yl)glycerol 3-phosphate + 1-(5'-Phosphoribosyl)-5-amino-4-imidazolecarboxamide + L-Glutamate (R04558, EC 4.3.2.10). Catalysed by imidazole glycerol-phosphate synthase subunit HisF: Spea_2462; imidazole glycerol-phosphate synthase subunit HisH: Spea_2460.
6) D-erythro-1-(Imidazol-4-yl)glycerol 3-phosphate <=> 3-(Imidazol-4-yl)-2-oxopropyl phosphate. D-erythro-1-(Imidazol-4-yl)glycerol 3-phosphate <=> 3-(Imidazol-4-yl)-2-oxopropyl phosphate + H2O (R03457, EC 4.2.1.19). Catalysed by imidazoleglycerol-phosphate dehydratase / histidinol-phosphatase: Spea_2459.
7) 3-(Imidazol-4-yl)-2-oxopropyl phosphate <=> L-Histidinol phosphate. L-Histidinol phosphate + 2-Oxoglutarate <=> 3-(Imidazol-4-yl)-2-oxopropyl phosphate + L-Glutamate (R03243, EC 2.6.1.9). Catalysed by histidinol-phosphate aminotransferase: Spea_2458, Spea_3654.
8) L-Histidinol phosphate <=> L-Histidinol. L-Histidinol phosphate + H2O <=> L-Histidinol + Orthophosphate (R03013, EC 3.1.3.15). Catalysed by imidazoleglycerol-phosphate dehydratase / histidinol-phosphatase: Spea_2459.
9) L-Histidinol <=> L-Histidinal. L-Histidinol + NAD+ <=> L-Histidinal + NADH + H+ (R03012, EC 1.1.1.23). Catalysed by histidinol dehydrogenase: Spea_2457.
10) L-Histidinal <=> L-Histidine. L-Histidinal + H2O + NAD+ <=> L-Histidine + NADH + H+ (R01163, EC 1.1.1.23). Catalysed by histidinol dehydrogenase: Spea_2457.

Riboflavin biosynthesis, plants and bacteria, GTP => riboflavin/FMN/FAD (module M00125, complete in this genome)
1) GTP <=> 2,5-Diamino-6-(5-phospho-D-ribosylamino)pyrimidin-4(3H)-one. GTP + 4 H2O <=> Formate + 2,5-Diamino-6-(5-phospho-D-ribosylamino)pyrimidin-4(3H)-one + 2 Orthophosphate (R00425, EC 3.5.4.25). Catalysed by GTP cyclohydrolase II: Spea_2616; 3,4-dihydroxy 2-butanone 4-phosphate synthase / GTP cyclohydrolase II: Spea_1164.
2) 2,5-Diamino-6-(5-phospho-D-ribosylamino)pyrimidin-4(3H)-one <=> 5-Amino-6-(5'-phosphoribosylamino)uracil. 2,5-Diamino-6-(5-phospho-D-ribosylamino)pyrimidin-4(3H)-one + H2O <=> 5-Amino-6-(5'-phosphoribosylamino)uracil + Ammonia (R03459, EC 3.5.4.26). Catalysed by diaminohydroxyphosphoribosylaminopyrimidine deaminase / 5-amino-6-(5-phosphoribosylamino)uracil reductase: Spea_1162.
3) 5-Amino-6-(5'-phosphoribosylamino)uracil <=> 5-Amino-6-(5'-phospho-D-ribitylamino)uracil. 5-Amino-6-(5'-phospho-D-ribitylamino)uracil + NADP+ <=> 5-Amino-6-(5'-phosphoribosylamino)uracil + NADPH + H+ (R03458, EC 1.1.1.193). Catalysed by diaminohydroxyphosphoribosylaminopyrimidine deaminase / 5-amino-6-(5-phosphoribosylamino)uracil reductase: Spea_1162.
4) 5-Amino-6-(5'-phospho-D-ribitylamino)uracil <=> 5-Amino-6-(1-D-ribitylamino)uracil. 5-Amino-6-(5'-phospho-D-ribitylamino)uracil + H2O <=> 5-Amino-6-(1-D-ribitylamino)uracil + Orthophosphate (R07280, EC 3.1.3.104). Catalysed by FMN hydrolase / 5-amino-6-(5-phospho-D-ribitylamino)uracil phosphatase: Spea_0381.
5) New starting compound: D-Ribulose 5-phosphate <=> L-3,4-Dihydroxybutan-2-one 4-phosphate. D-Ribulose 5-phosphate <=> L-3,4-Dihydroxybutan-2-one 4-phosphate + Formate (R07281, EC 4.1.99.12). Catalysed by 3,4-dihydroxy 2-butanone 4-phosphate synthase: Spea_0131; 3,4-dihydroxy 2-butanone 4-phosphate synthase / GTP cyclohydrolase II: Spea_1164.
6) 5-Amino-6-(1-D-ribitylamino)uracil + L-3,4-Dihydroxybutan-2-one 4-phosphate <=> 6,7-Dimethyl-8-(D-ribityl)lumazine. 5-Amino-6-(1-D-ribitylamino)uracil + L-3,4-Dihydroxybutan-2-one 4-phosphate <=> 6,7-Dimethyl-8-(D-ribityl)lumazine + 2 H2O + Orthophosphate (R04457, EC 2.5.1.78). Catalysed by 6,7-dimethyl-8-ribityllumazine synthase: Spea_1165.
7) 6,7-Dimethyl-8-(D-ribityl)lumazine <=> Riboflavin. 2 6,7-Dimethyl-8-(D-ribityl)lumazine <=> Riboflavin + 5-Amino-6-(1-D-ribitylamino)uracil (R00066, EC 2.5.1.9). Catalysed by riboflavin synthase: Spea_1163, Spea_2267.
8) Riboflavin <=> FMN. ATP + Riboflavin <=> ADP + FMN (R00549, EC 2.7.1.26). Catalysed by riboflavin kinase / FMN adenylyltransferase: Spea_1082.
9) FMN <=> FAD. ATP + FMN <=> Diphosphate + FAD (R00161, EC 2.7.7.2). Catalysed by riboflavin kinase / FMN adenylyltransferase: Spea_1082.

Menaquinone biosynthesis, chorismate (+ polyprenyl-PP) => menaquinol (module M00116, complete in this genome)
1) Chorismate <=> Isochorismate (R01717, EC 5.4.4.2). Catalysed by menaquinone-specific isochorismate synthase: Spea_4089.
2) Isochorismate <=> 2-Succinyl-5-enolpyruvyl-6-hydroxy-3-cyclohexene-1-carboxylate. Isochorismate + 2-Oxoglutarate <=> 2-Succinyl-5-enolpyruvyl-6-hydroxy-3-cyclohexene-1-carboxylate + CO2 (R08165, EC 2.2.1.9). Catalysed by 2-succinyl-5-enolpyruvyl-6-hydroxy-3-cyclohexene-1-carboxylate synthase: Spea_3971.
3) 2-Succinyl-5-enolpyruvyl-6-hydroxy-3-cyclohexene-1-carboxylate <=> (1R,6R)-6-Hydroxy-2-succinylcyclohexa-2,4-diene-1-carboxylate. 2-Succinyl-5-enolpyruvyl-6-hydroxy-3-cyclohexene-1-carboxylate <=> (1R,6R)-6-Hydroxy-2-succinylcyclohexa-2,4-diene-1-carboxylate + Pyruvate (R08166, EC 4.2.99.20). Catalysed by 2-succinyl-6-hydroxy-2,4-cyclohexadiene-1-carboxylate synthase: Spea_3972.
4) (1R,6R)-6-Hydroxy-2-succinylcyclohexa-2,4-diene-1-carboxylate <=> 2-Succinylbenzoate. 2-Succinylbenzoate + H2O <=> (1R,6R)-6-Hydroxy-2-succinylcyclohexa-2,4-diene-1-carboxylate (R04031, EC 4.2.1.113). Catalysed by o-succinylbenzoate synthase: Spea_3973.
5) 2-Succinylbenzoate <=> 2-Succinylbenzoyl-CoA. ATP + 2-Succinylbenzoate + CoA <=> AMP + Diphosphate + 2-Succinylbenzoyl-CoA (R04030, EC 6.2.1.26). Catalysed by o-succinylbenzoate---CoA ligase: Spea_3974.
6) 2-Succinylbenzoyl-CoA <=> 1,4-Dihydroxy-2-naphthoyl-CoA. 2-Succinylbenzoyl-CoA <=> 1,4-Dihydroxy-2-naphthoyl-CoA + H2O (R07263, EC 4.1.3.36). Catalysed by naphthoate synthase: Spea_4225.
7) 1,4-Dihydroxy-2-naphthoyl-CoA <=> 1,4-Dihydroxy-2-naphthoate. 1,4-Dihydroxy-2-naphthoyl-CoA + H2O <=> 1,4-Dihydroxy-2-naphthoate + CoA (R07262, EC 3.1.2.28). Catalysed by 1,4-dihydroxy-2-naphthoyl-CoA hydrolase: Spea_0636.
8) 1,4-Dihydroxy-2-naphthoate + all-trans-Polyprenyl diphosphate <=> Demethylmenaquinol. all-trans-Polyprenyl diphosphate + 1,4-Dihydroxy-2-naphthoate <=> Demethylmenaquinol + Diphosphate + CO2 (R10757, EC 2.5.1.74). Catalysed by 1,4-dihydroxy-2-naphthoate polyprenyltransferase: Spea_2793.
9) Demethylmenaquinol <=> Menaquinol. Demethylmenaquinol + S-Adenosyl-L-methionine <=> Menaquinol + S-Adenosyl-L-homocysteine (R09736, EC 2.1.1.163). Catalysed by demethylmenaquinone methyltransferase / 2-methoxy-6-polyprenyl-1,4-benzoquinol methylase: Spea_3792.

Ubiquinone biosynthesis, prokaryotes, chorismate (+ polyprenyl-PP) => ubiquinol (module M00117, complete in this genome)
1) Chorismate <=> 4-Hydroxybenzoate. 4-Hydroxybenzoate + Pyruvate <=> Chorismate (R01302, EC 4.1.3.40). Catalysed by chorismate lyase: Spea_4148.
2) 4-Hydroxybenzoate + all-trans-Polyprenyl diphosphate <=> 4-Hydroxy-3-polyprenylbenzoate. all-trans-Polyprenyl diphosphate + 4-Hydroxybenzoate <=> 4-Hydroxy-3-polyprenylbenzoate + Diphosphate (R05000, EC 2.5.1.39). Catalysed by 4-hydroxybenzoate polyprenyltransferase: Spea_0469.
3) 4-Hydroxy-3-polyprenylbenzoate <=> 2-Polyprenylphenol. 2-Polyprenylphenol + CO2 <=> 4-Hydroxy-3-polyprenylbenzoate (R04985, EC 4.1.1.98). Catalysed by 4-hydroxy-3-polyprenylbenzoate decarboxylase: Spea_0521; flavin prenyltransferase: Spea_0687.
4) 2-Polyprenylphenol <=> 2-Polyprenyl-6-hydroxyphenol. 2-Polyprenylphenol + NADPH + H+ + Oxygen <=> 2-Polyprenyl-6-hydroxyphenol + NADP+ + H2O (R08768, EC 1.14.13.240). Catalysed by 2-polyprenylphenol 6-hydroxylase: Spea_3304.
5) 2-Polyprenyl-6-hydroxyphenol <=> 2-Polyprenyl-6-methoxyphenol. 2-Polyprenyl-6-hydroxyphenol + S-Adenosyl-L-methionine <=> 2-Polyprenyl-6-methoxyphenol + S-Adenosyl-L-homocysteine (R08769, EC 2.1.1.222). Catalysed by 2-polyprenyl-6-hydroxyphenyl methylase / 3-demethylubiquinone-9 3-methyltransferase: Spea_2066.
6) 2-Polyprenyl-6-methoxyphenol <=> 2-Methoxy-6-all-trans-polyprenyl-1,4-benzoquinol. 2-Polyprenyl-6-methoxyphenol + Oxygen <=> 2-Methoxy-6-all-trans-polyprenyl-1,4-benzoquinol + H2O (R12658, EC 1.14.13.-). Catalysed by 2-octaprenyl-6-methoxyphenol hydroxylase: Spea_3305.
7) 2-Methoxy-6-all-trans-polyprenyl-1,4-benzoquinol <=> 5-Methoxy-2-methyl-3-(all-trans-polyprenyl)benzene-1,4-diol. S-Adenosyl-L-methionine + 2-Methoxy-6-all-trans-polyprenyl-1,4-benzoquinol <=> S-Adenosyl-L-homocysteine + 5-Methoxy-2-methyl-3-(all-trans-polyprenyl)benzene-1,4-diol (R09737, EC 2.1.1.201). Catalysed by demethylmenaquinone methyltransferase / 2-methoxy-6-polyprenyl-1,4-benzoquinol methylase: Spea_3792.
8) 5-Methoxy-2-methyl-3-(all-trans-polyprenyl)benzene-1,4-diol <=> 3-Demethylubiquinol. 5-Methoxy-2-methyl-3-(all-trans-polyprenyl)benzene-1,4-diol + Reduced acceptor + Oxygen <=> 3-Demethylubiquinol + Acceptor + H2O (R12067, EC 1.14.99.60). Catalysed by 3-demethoxyubiquinol 3-hydroxylase: Spea_3135.
9) 3-Demethylubiquinol <=> Ubiquinol. S-Adenosyl-L-methionine + 3-Demethylubiquinol <=> S-Adenosyl-L-homocysteine + Ubiquinol (R12657, EC 2.1.1.64). Catalysed by 2-polyprenyl-6-hydroxyphenyl methylase / 3-demethylubiquinone-9 3-methyltransferase: Spea_2066.

Ubiquinone biosynthesis, O2-independent, prokaryotes, chorismate (+ polyprenyl-PP) => ubiquinol (module M00989, complete in this genome)
1) Chorismate <=> 4-Hydroxybenzoate. Reaction R01302 (Spea_4148), as in step 1 of module M00117.
2) 4-Hydroxybenzoate + all-trans-Polyprenyl diphosphate <=> 4-Hydroxy-3-polyprenylbenzoate. Reaction R05000 (Spea_0469), as in step 2 of module M00117.
3) 4-Hydroxy-3-polyprenylbenzoate <=> 2-Polyprenylphenol. Reaction R04985 (Spea_0521, Spea_0687), as in step 3 of module M00117.
4) 2-Polyprenylphenol <=> 2-Polyprenyl-6-hydroxyphenol. 2-Polyprenylphenol + Prephenate + Acceptor <=> 2-Polyprenyl-6-hydroxyphenol + Phenylpyruvate + CO2 + Reduced acceptor (R13439, EC 1.97.1.15). Catalysed by 2-(all-trans-polyprenyl)phenol 6-hydroxylase (prephenate) UbiU: Spea_3019; 2-(all-trans-polyprenyl)phenol 6-hydroxylase (prephenate) UbiV: Spea_3020.
5) 2-Polyprenyl-6-hydroxyphenol <=> 2-Polyprenyl-6-methoxyphenol. Reaction R08769 (Spea_2066), as in step 5 of module M00117.
6) 2-Polyprenyl-6-methoxyphenol <=> 2-Methoxy-6-all-trans-polyprenyl-1,4-benzoquinol. 2-Polyprenyl-6-methoxyphenol + Prephenate + Acceptor <=> 2-Methoxy-6-all-trans-polyprenyl-1,4-benzoquinol + Phenylpyruvate + CO2 + Reduced acceptor (R13440, EC 1.97.1.15). Catalysed by 2-(all-trans-polyprenyl)phenol 6-hydroxylase (prephenate) UbiU: Spea_3019; 2-(all-trans-polyprenyl)phenol 6-hydroxylase (prephenate) UbiV: Spea_3020.
7) 2-Methoxy-6-all-trans-polyprenyl-1,4-benzoquinol <=> 5-Methoxy-2-methyl-3-(all-trans-polyprenyl)benzene-1,4-diol. Reaction R09737 (Spea_3792), as in step 7 of module M00117.
8) 5-Methoxy-2-methyl-3-(all-trans-polyprenyl)benzene-1,4-diol <=> 3-Demethylubiquinol. 5-Methoxy-2-methyl-3-(all-trans-polyprenyl)benzene-1,4-diol + Prephenate + Acceptor <=> 3-Demethylubiquinol + Phenylpyruvate + CO2 + Reduced acceptor (R13441, EC 1.97.1.15). Catalysed by 2-(all-trans-polyprenyl)phenol 6-hydroxylase (prephenate) UbiU: Spea_3019; 2-(all-trans-polyprenyl)phenol 6-hydroxylase (prephenate) UbiV: Spea_3020.
9) 3-Demethylubiquinol <=> Ubiquinol. Reaction R12657 (Spea_2066), as in step 9 of module M00117.

Shikimate pathway, phosphoenolpyruvate + erythrose-4P => chorismate (module M00022, complete in this genome)
1) Phosphoenolpyruvate + D-Erythrose 4-phosphate <=> 2-Dehydro-3-deoxy-D-arabino-heptonate 7-phosphate. Phosphoenolpyruvate + D-Erythrose 4-phosphate + H2O <=> 2-Dehydro-3-deoxy-D-arabino-heptonate 7-phosphate + Orthophosphate (R01826, EC 2.5.1.54). Catalysed by 3-deoxy-7-phosphoheptulonate synthase: Spea_0837, Spea_1053, Spea_2551.
2) 2-Dehydro-3-deoxy-D-arabino-heptonate 7-phosphate <=> 3-Dehydroquinate. 2-Dehydro-3-deoxy-D-arabino-heptonate 7-phosphate <=> 3-Dehydroquinate + Orthophosphate (R03083, EC 4.2.3.4). Catalysed by 3-dehydroquinate synthase: Spea_0239.
3) 3-Dehydroquinate <=> 3-Dehydroshikimate. 3-Dehydroquinate <=> 3-Dehydroshikimate + H2O (R03084, EC 4.2.1.10). Catalysed by 3-dehydroquinate dehydratase II: Spea_0534.
4) 3-Dehydroshikimate <=> Shikimate. Shikimate + NADP+ <=> 3-Dehydroshikimate + NADPH + H+ (R02413, EC 1.1.1.25). Catalysed by shikimate dehydrogenase: Spea_0040.
5) Shikimate <=> Shikimate 3-phosphate. ATP + Shikimate <=> ADP + Shikimate 3-phosphate (R02412, EC 2.7.1.71). Catalysed by shikimate kinase: Spea_0238.
6) Shikimate 3-phosphate <=> 5-O-(1-Carboxyvinyl)-3-phosphoshikimate. Phosphoenolpyruvate + Shikimate 3-phosphate <=> Orthophosphate + 5-O-(1-Carboxyvinyl)-3-phosphoshikimate (R03460, EC 2.5.1.19). Catalysed by 3-phosphoshikimate 1-carboxyvinyltransferase: Spea_2071.
7) 5-O-(1-Carboxyvinyl)-3-phosphoshikimate <=> Chorismate. 5-O-(1-Carboxyvinyl)-3-phosphoshikimate <=> Chorismate + Orthophosphate (R01714, EC 4.2.3.5). Catalysed by chorismate synthase: Spea_2588.

Tryptophan biosynthesis, chorismate => tryptophan (module M00023, complete in this genome)
1) Chorismate <=> Anthranilate. Chorismate + Ammonia <=> Anthranilate + Pyruvate + H2O (R00985, EC 4.1.3.27). Catalysed by anthranilate synthase component I: Spea_1590; anthranilate synthase component II: Spea_1589. Alternatively: Chorismate + L-Glutamine <=> Anthranilate + Pyruvate + L-Glutamate (R00986, EC 4.1.3.27). Catalysed by anthranilate synthase component I: Spea_1590; anthranilate synthase component II: Spea_1589.
2) Anthranilate <=> N-(5-Phospho-D-ribosyl)anthranilate. N-(5-Phospho-D-ribosyl)anthranilate + Diphosphate <=> Anthranilate + 5-Phospho-alpha-D-ribose 1-diphosphate (R01073, EC 2.4.2.18). Catalysed by anthranilate phosphoribosyltransferase: Spea_1588.
3) N-(5-Phospho-D-ribosyl)anthranilate <=> 1-(2-Carboxyphenylamino)-1-deoxy-D-ribulose 5-phosphate (R03509, EC 5.3.1.24). Catalysed by indole-3-glycerol phosphate synthase / phosphoribosylanthranilate isomerase: Spea_1587.
4) 1-(2-Carboxyphenylamino)-1-deoxy-D-ribulose 5-phosphate <=> Indoleglycerol phosphate. 1-(2-Carboxyphenylamino)-1-deoxy-D-ribulose 5-phosphate <=> Indoleglycerol phosphate + CO2 + H2O (R03508, EC 4.1.1.48). Catalysed by indole-3-glycerol phosphate synthase / phosphoribosylanthranilate isomerase: Spea_1587.
5) Indoleglycerol phosphate <=> L-Tryptophan. L-Serine + Indoleglycerol phosphate <=> L-Tryptophan + D-Glyceraldehyde 3-phosphate + H2O (R02722, EC 4.2.1.20). Catalysed by tryptophan synthase alpha chain: Spea_1585; tryptophan synthase beta chain: Spea_1586.

Glyoxylate cycle (module M00012, complete in this genome)
1) Acetyl-CoA + Oxaloacetate <=> Citrate. Citrate + CoA <=> Acetyl-CoA + H2O + Oxaloacetate (R00351, EC 2.3.3.1, 2.3.3.5). Catalysed by citrate synthase: Spea_1783; 2-methylcitrate synthase: Spea_2321.
2) Citrate <=> cis-Aconitate. Citrate <=> cis-Aconitate + H2O (R01325, EC 4.2.1.3). Catalysed by aconitate hydratase 2 / 2-methylisocitrate dehydratase: Spea_0425.
3) cis-Aconitate <=> Isocitrate. Isocitrate <=> cis-Aconitate + H2O (R01900, EC 4.2.1.3). Catalysed by aconitate hydratase 2 / 2-methylisocitrate dehydratase: Spea_0425.
4) Isocitrate <=> Glyoxylate. Isocitrate <=> Succinate + Glyoxylate (R00479, EC 4.1.3.1). Catalysed by isocitrate/methylisocitrate lyase: Spea_2041.
5) Acetyl-CoA + Glyoxylate <=> (S)-Malate. (S)-Malate + CoA <=> Acetyl-CoA + H2O + Glyoxylate (R00472, EC 2.3.3.9). Catalysed by malate synthase: Spea_1290, Spea_2043.
6) (S)-Malate <=> Oxaloacetate. (S)-Malate + NAD+ <=> Oxaloacetate + NADH + H+ (R00342, EC 1.1.1.37). Catalysed by malate dehydrogenase: Spea_0850.

Threonine biosynthesis, aspartate => homoserine => threonine (module M00018, complete in this genome)
1) L-Aspartate <=> 4-Phospho-L-aspartate. ATP + L-Aspartate <=> ADP + 4-Phospho-L-aspartate (R00480, EC 2.7.2.4). Catalysed by aspartate kinase: Spea_0735; bifunctional aspartokinase / homoserine dehydrogenase 1: Spea_1066; bifunctional aspartokinase / homoserine dehydrogenase 2: Spea_0561.
2) 4-Phospho-L-aspartate <=> L-Aspartate 4-semialdehyde. L-Aspartate 4-semialdehyde + Orthophosphate + NADP+ <=> 4-Phospho-L-aspartate + NADPH + H+ (R02291, EC 1.2.1.11). Catalysed by aspartate-semialdehyde dehydrogenase: Spea_1613.
3) L-Aspartate 4-semialdehyde <=> L-Homoserine. L-Homoserine + NAD+ <=> L-Aspartate 4-semialdehyde + NADH + H+ (R01773, EC 1.1.1.3). Catalysed by bifunctional aspartokinase / homoserine dehydrogenase 1: Spea_1066; bifunctional aspartokinase / homoserine dehydrogenase 2: Spea_0561. Alternatively: L-Homoserine + NADP+ <=> L-Aspartate 4-semialdehyde + NADPH + H+ (R01775, EC 1.1.1.3). Catalysed by bifunctional aspartokinase / homoserine dehydrogenase 1: Spea_1066; bifunctional aspartokinase / homoserine dehydrogenase 2: Spea_0561.
4) L-Homoserine <=> O-Phospho-L-homoserine. ATP + L-Homoserine <=> ADP + O-Phospho-L-homoserine (R01771, EC 2.7.1.39). Catalysed by homoserine kinase: Spea_1067.
5) O-Phospho-L-homoserine <=> L-Threonine. O-Phospho-L-homoserine + H2O <=> L-Threonine + Orthophosphate (R01466, EC 4.2.3.1). Catalysed by threonine synthase: Spea_1068.

Leucine biosynthesis, 2-oxoisovalerate => 2-oxoisocaproate (module M00432, complete in this genome)
1) 3-Methyl-2-oxobutanoic acid + Acetyl-CoA <=> alpha-Isopropylmalate. alpha-Isopropylmalate + CoA <=> Acetyl-CoA + 3-Methyl-2-oxobutanoic acid + H2O (R01213, EC 2.3.3.13). Catalysed by 2-isopropylmalate synthase: Spea_3828.
2) alpha-Isopropylmalate <=> (2R,3S)-3-Isopropylmalate. alpha-Isopropylmalate <=> 2-Isopropylmaleate + H2O (R03968, EC 4.2.1.33). Catalysed by 3-isopropylmalate/(R)-2-methylmalate dehydratase large subunit: Spea_3826; 3-isopropylmalate/(R)-2-methylmalate dehydratase small subunit: Spea_3825. Then: (2R,3S)-3-Isopropylmalate <=> 2-Isopropylmaleate + H2O (R04001, EC 4.2.1.33). Catalysed by 3-isopropylmalate/(R)-2-methylmalate dehydratase large subunit: Spea_3826; 3-isopropylmalate/(R)-2-methylmalate dehydratase small subunit: Spea_3825.
3) (2R,3S)-3-Isopropylmalate => 4-Methyl-2-oxopentanoate. (2R,3S)-3-Isopropylmalate + NAD+ <=> (2S)-2-Isopropyl-3-oxosuccinate + NADH + H+ (R04426, EC 1.1.1.85). Catalysed by 3-isopropylmalate dehydrogenase: Spea_3827. Then: 4-Methyl-2-oxopentanoate + CO2 <=> (2S)-2-Isopropyl-3-oxosuccinate (R01652). Non-enzymatic.

dTDP-L-Rha biosynthesis, Glc-1P => dTDP-L-Rha (module M00793, complete in this genome)
1) D-Glucose 1-phosphate <=> dTDP-glucose. dTTP + D-Glucose 1-phosphate <=> Diphosphate + dTDP-glucose (R02328, EC 2.7.7.24). Catalysed by glucose-1-phosphate thymidylyltransferase: Spea_1399.
2) dTDP-glucose <=> dTDP-4-oxo-6-deoxy-D-glucose. dTDP-glucose <=> dTDP-4-oxo-6-deoxy-D-glucose + H2O (R06513, EC 4.2.1.46). Catalysed by dTDP-glucose 4,6-dehydratase: Spea_1398.
3) dTDP-4-oxo-6-deoxy-D-glucose <=> dTDP-4-dehydro-beta-L-rhamnose (R06514, EC 5.1.3.13). Catalysed by dTDP-4-dehydrorhamnose 3,5-epimerase: Spea_1420.
4) dTDP-4-dehydro-beta-L-rhamnose <=> dTDP-L-rhamnose. dTDP-L-rhamnose + NADP+ <=> dTDP-4-dehydro-beta-L-rhamnose + NADPH + H+ (R02777, EC 1.1.1.133). Catalysed by dTDP-4-dehydrorhamnose reductase: Spea_1437.

Phenylalanine biosynthesis, chorismate => phenylpyruvate => phenylalanine (module M00024, complete in this genome)
1) Chorismate <=> Prephenate (R01715, EC 5.4.99.5). Catalysed by chorismate mutase / prephenate dehydratase: Spea_1059; chorismate mutase / prephenate dehydrogenase: Spea_1054.
2) Prephenate <=> Phenylpyruvate. Prephenate <=> Phenylpyruvate + H2O + CO2 (R01373, EC 4.2.1.51). Catalysed by chorismate mutase / prephenate dehydratase: Spea_1059.
